One subsystem of AGORA2 Escherichia coli P0299438 6, a genome-scale metabolic model of Escherichia coli P0299438 6, version 2.01: 18 reactions and 8 genes.

1. Hydrolysis of L-alanyl-L-aspartate, EC 3.4.11.23
   L-alanyl-L-aspartate + H2O <-> L-alanine + L-aspartate  (cytosol)
   Genes: ECP02994386_RS00845 or ECP02994386_RS23825 or ECP02994386_RS13365 or ECP02994386_RS05325 or ECP02994386_RS01335 or ECP02994386_RS04790 or ECP02994386_RS14030 or (ECP02994386_RS04790 or ECP02994386_RS24515)

2. Hydrolysis of L-alanyl-L-glutamine, EC 3.4.11.23
   L-alanyl-L-glutamine + H2O <-> L-alanine + L-glutamine  (cytosol)
   Genes: ECP02994386_RS00845 or ECP02994386_RS23825 or ECP02994386_RS13365 or ECP02994386_RS05325 or ECP02994386_RS01335 or ECP02994386_RS04790 or ECP02994386_RS14030 or (ECP02994386_RS04790 or ECP02994386_RS24515)

3. Hydrolysis of L-alanyl-L-glutamate, EC 3.4.11.23
   L-alanyl-L-glutamate + H2O <-> L-alanine + L-glutamate  (cytosol)
   Genes: ECP02994386_RS00845 or ECP02994386_RS23825 or ECP02994386_RS13365 or ECP02994386_RS05325 or ECP02994386_RS01335 or ECP02994386_RS04790 or ECP02994386_RS14030 or (ECP02994386_RS24515 or ECP02994386_RS04790)

4. Hydrolysis of L-alanylglycine, EC 3.4.11.23
   L-alanylglycine + H2O <-> L-alanine + Glycine  (cytosol)
   Genes: ECP02994386_RS00845 or ECP02994386_RS23825 or ECP02994386_RS13365 or ECP02994386_RS05325 or ECP02994386_RS01335 or ECP02994386_RS04790 or ECP02994386_RS14030 or (ECP02994386_RS04790 or ECP02994386_RS24515)

5. Hydrolysis of L-alanyl-L-histidine, EC 3.4.11.23
   L-alanyl-L-histidine + H2O <-> L-alanine + L-histidine  (cytosol)
   Genes: ECP02994386_RS00845 or ECP02994386_RS23825 or ECP02994386_RS13365 or ECP02994386_RS05325 or ECP02994386_RS01335 or ECP02994386_RS04790 or ECP02994386_RS14030 or (ECP02994386_RS24515 or ECP02994386_RS04790)

6. Hydrolysis of L-alanyl-L-leucine, EC 3.4.11.23
   L-alanyl-L-leucine + H2O <-> L-alanine + L-leucine  (cytosol)
   Genes: ECP02994386_RS00845 or ECP02994386_RS23825 or ECP02994386_RS13365 or ECP02994386_RS05325 or ECP02994386_RS01335 or ECP02994386_RS04790 or ECP02994386_RS14030 or (ECP02994386_RS24515 or ECP02994386_RS04790)

7. Hydrolysis of L-alanyl-L-threonine, EC 3.4.11.23
   L-alanyl-L-threonine + H2O <-> L-alanine + L-threonine  (cytosol)
   Genes: ECP02994386_RS00845 or ECP02994386_RS23825 or ECP02994386_RS13365 or ECP02994386_RS05325 or ECP02994386_RS01335 or ECP02994386_RS04790 or ECP02994386_RS14030 or (ECP02994386_RS24515 or ECP02994386_RS04790)

8. Hydrolysis of L-methionyl-L-alanine, EC 3.4.11.23
   H2O + L-methionyl-L-alanine <-> L-alanine + L-methionine  (cytosol)
   Genes: ECP02994386_RS00845 or ECP02994386_RS23825 or ECP02994386_RS13365 or ECP02994386_RS05325 or ECP02994386_RS01335 or ECP02994386_RS04790 or ECP02994386_RS14030 or (ECP02994386_RS24515 or ECP02994386_RS04790)

9. Hydrolysis of Glycyl-L-methionine, EC 3.4.11.23
   Glycyl-L-methionine + H2O <-> Glycine + L-methionine  (cytosol)
   Genes: ECP02994386_RS00845 or ECP02994386_RS23825 or ECP02994386_RS13365 or ECP02994386_RS05325 or ECP02994386_RS01335 or ECP02994386_RS04790 or ECP02994386_RS14030 or (ECP02994386_RS24515 or ECP02994386_RS04790)

10. Hydrolysis of Glycyl-L-asparagine, EC 3.4.11.23
   Glycyl-L-asparagine + H2O <-> L-asparagine + Glycine  (cytosol)
   Genes: ECP02994386_RS00845 or ECP02994386_RS23825 or ECP02994386_RS13365 or ECP02994386_RS05325 or ECP02994386_RS01335 or ECP02994386_RS04790 or ECP02994386_RS14030 or (ECP02994386_RS04790 or ECP02994386_RS24515)

11. Hydrolysis of Glycyl-L-aspartate, EC 3.4.11.23
   Glycyl-L-aspartate + H2O <-> L-aspartate + Glycine  (cytosol)
   Genes: ECP02994386_RS00845 or ECP02994386_RS23825 or ECP02994386_RS13365 or ECP02994386_RS05325 or ECP02994386_RS01335 or ECP02994386_RS04790 or ECP02994386_RS14030 or (ECP02994386_RS04790 or ECP02994386_RS24515)

12. Hydrolysis of Glycyl-L-glutamine, EC 3.4.11.23
   Glycyl-L-glutamine + H2O <-> L-glutamine + Glycine  (cytosol)
   Genes: ECP02994386_RS00845 or ECP02994386_RS23825 or ECP02994386_RS13365 or ECP02994386_RS05325 or ECP02994386_RS01335 or ECP02994386_RS04790 or ECP02994386_RS14030 or (ECP02994386_RS24515 or ECP02994386_RS04790)

13. Hydrolysis of Glycyl-L-glutamate, EC 3.4.11.23
   Glycyl-L-glutamate + H2O <-> L-glutamate + Glycine  (cytosol)
   Genes: ECP02994386_RS00845 or ECP02994386_RS23825 or ECP02994386_RS13365 or ECP02994386_RS05325 or ECP02994386_RS01335 or ECP02994386_RS04790 or ECP02994386_RS14030 or (ECP02994386_RS04790 or ECP02994386_RS24515)

14. Hydrolysis of Glycylleucine, EC 3.4.11.2
   Glycylleucine + H2O <-> Glycine + L-leucine  (cytosol)
   Genes: ECP02994386_RS00845 or ECP02994386_RS23825 or ECP02994386_RS13365 or ECP02994386_RS05325 or ECP02994386_RS01335 or ECP02994386_RS04790 or ECP02994386_RS14030 or (ECP02994386_RS04790 or ECP02994386_RS24515)

15. Hydrolysis of Glycylphenylalanine, EC 3.4.11.2
   Glycylphenylalanine + H2O <-> Glycine + L-phenylalanine  (cytosol)
   Genes: ECP02994386_RS00845 or ECP02994386_RS23825 or ECP02994386_RS13365 or ECP02994386_RS05325 or ECP02994386_RS01335 or ECP02994386_RS04790 or ECP02994386_RS14030 or (ECP02994386_RS24515 or ECP02994386_RS04790)

16. Hydrolysis of Prolylglycine, EC 3.4.13.18
   Glycylproline + H2O <-> Glycine + L-proline  (cytosol)
   Genes: ECP02994386_RS00845 or ECP02994386_RS23825 or ECP02994386_RS13365 or ECP02994386_RS05325 or ECP02994386_RS01335 or ECP02994386_RS04790 or ECP02994386_RS14030 or (ECP02994386_RS24515 or ECP02994386_RS04790)

17. Hydrolysis of Glycyl-L-tyrosine, EC 3.4.11.23
   Glycyl-L-tyrosine + H2O <-> Glycine + L-tyrosine  (cytosol)
   Genes: ECP02994386_RS00845 or ECP02994386_RS23825 or ECP02994386_RS13365 or ECP02994386_RS05325 or ECP02994386_RS01335 or ECP02994386_RS04790 or ECP02994386_RS14030 or (ECP02994386_RS24515 or ECP02994386_RS04790)

18. Gly-Cys aminopeptidase
   Gly-Cys + H2O -> L-cysteine + Glycine  (cytosol)
   Genes: ECP02994386_RS00845 or ECP02994386_RS23825 or ECP02994386_RS13365 or ECP02994386_RS05325 or ECP02994386_RS01335 or ECP02994386_RS04790 or ECP02994386_RS14030 or (ECP02994386_RS04790 or ECP02994386_RS24515)

Genes: ECP02994386_RS00845, ECP02994386_RS23825, ECP02994386_RS13365, ECP02994386_RS05325, ECP02994386_RS01335, ECP02994386_RS04790, ECP02994386_RS14030, ECP02994386_RS24515

Subsystem: Peptide metabolism